# Biosynthesis of cofactors - Tepidimonas taiwanensis (part 2 of 2)
KEGG pathway ttw01240
Organism: Tepidimonas taiwanensis (Prokaryotes > Bacteria > Betaproteobacteria > Tepidimonas)
Genes are placed on KEGG's reference pathway by orthology. The organism may not use every step.

## Glutathione biosynthesis, glutamate => glutathione (module M00118, complete in this genome)
(1) L-Glutamate => gamma-L-Glutamyl-L-cysteine. ATP + L-Glutamate + L-Cysteine <=> ADP + Orthophosphate + gamma-L-Glutamyl-L-cysteine (R00894, EC 6.3.2.2). Catalysed by glutamate---cysteine ligase: gshA (LCC91_00655).
(2) gamma-L-Glutamyl-L-cysteine => Glutathione. ATP + gamma-L-Glutamyl-L-cysteine + Glycine <=> ADP + Orthophosphate + Glutathione (R00497, EC 6.3.2.3). Catalysed by glutathione synthase: gshB (LCC91_00660).

## Cobalamin biosynthesis, aerobic, uroporphyrinogen III => precorrin 2 => cobyrinate a,c-diamide (module M00925, partly present)
(1) Uroporphyrinogen III => Precorrin 2. 2 S-Adenosyl-L-methionine + Uroporphyrinogen III <=> 2 S-Adenosyl-L-homocysteine + Precorrin 2 (R03194, EC 2.1.1.107). Catalysed by uroporphyrin-III C-methyltransferase: cobA (LCC91_00510); uroporphyrin-III C-methyltransferase: LCC91_07540.
(2) Precorrin 2 => Precorrin 3A. S-Adenosyl-L-methionine + Precorrin 2 <=> S-Adenosyl-L-homocysteine + Precorrin 3A + H+ (R03948, EC 2.1.1.130). Catalysed by precorrin-2/cobalt-factor-2 C20-methyltransferase: cobI (LCC91_06110).
(3) Precorrin 3A => Precorrin 3B. Precorrin 3A + Oxygen + NADH + H+ <=> Precorrin 3B + NAD+ + H2O (R05217, EC 1.14.13.83). Catalysed by precorrin-3B synthase: LCC91_06120.
(4) Precorrin 3B => Precorrin 4. S-Adenosyl-L-methionine + Precorrin 3B <=> S-Adenosyl-L-homocysteine + Precorrin 4 (R05180, EC 2.1.1.131). Catalysed by precorrin-3B C17-methyltransferase / cobalt-factor III methyltransferase: cobJ (LCC91_06105).
(5) Precorrin 4 => Precorrin 5. S-Adenosyl-L-methionine + Precorrin 4 <=> S-Adenosyl-L-homocysteine + Precorrin 5 (R05181, EC 2.1.1.133). Catalysed by precorrin-4/cobalt-precorrin-4 C11-methyltransferase: cobM (LCC91_06090).
(6) Precorrin 5 => Precorrin 6X. Precorrin 6X + Acetate + S-Adenosyl-L-homocysteine <=> Precorrin 5 + S-Adenosyl-L-methionine + H2O (R05219, EC 2.1.1.152). Catalysed by precorrin-6A synthase: cobF (LCC91_06085).
(7) Precorrin 6X => Precorrin 6Y. Precorrin 6Y + NADP+ <=> Precorrin 6X + NADPH + H+ (R05150, EC 1.3.1.54). Catalysed by precorrin-6A/cobalt-precorrin-6A reductase: LCC91_06100.
(8) Precorrin 6Y => Precorrin 8X. 2 S-Adenosyl-L-methionine + Precorrin 6Y <=> 2 S-Adenosyl-L-homocysteine + Precorrin 8X + CO2 (R05149, EC 2.1.1.132). Catalysed by precorrin-6B C5,15-methyltransferase / cobalt-precorrin-6B C5,C15-methyltransferase: LCC91_06095.
(9) Precorrin 8X <=> Hydrogenobyrinate (R05177, EC 5.4.99.61). Catalysed by precorrin-8X/cobalt-precorrin-8 methylmutase: LCC91_06115.
(10) Hydrogenobyrinate => Hydrogenobyrinate a,c diamide. Hydrogenobyrinate + 2 L-Glutamine + 2 ATP + 2 H2O <=> Hydrogenobyrinate a,c diamide + 2 Orthophosphate + 2 L-Glutamate + 2 ADP (R05224, EC 6.3.5.9). Catalysed by cobyrinic acid a,c-diamide synthase: LCC91_06165.
(11) Hydrogenobyrinate a,c diamide => Cob(II)yrinate a,c diamide. Hydrogenobyrinate a,c diamide + Cobalt ion + ATP + H2O <=> Cob(II)yrinate a,c diamide + Orthophosphate + ADP + H+ (R05227, EC 6.6.1.2). Catalysed by cobaltochelatase CobN: cobN (LCC91_06070).

## Cobalamin biosynthesis, anaerobic, uroporphyrinogen III => sirohydrochlorin => cobyrinate a,c-diamide (module M00924, partly present)
(1) Uroporphyrinogen III => Precorrin 2. Reaction R03194 (cobA, LCC91_07540), as in step 1 of module M00925.
(2) Precorrin 2 => Sirohydrochlorin. Reaction R03947. No gene is listed for this step.
(3) Sirohydrochlorin => Cobalt-sirohydrochlorin. Sirohydrochlorin + Cobalt ion <=> Cobalt-sirohydrochlorin + 2 H+ (R05807, EC 4.99.1.3). Catalysed by sirohydrochlorin cobaltochelatase: LCC91_00575.
(4) Cobalt-sirohydrochlorin => Cobalt-factor III. Cobalt-sirohydrochlorin + S-Adenosyl-L-methionine <=> Cobalt-factor III + S-Adenosyl-L-homocysteine (R05808, EC 2.1.1.151). Catalysed by precorrin-2/cobalt-factor-2 C20-methyltransferase: cobI.
(5) Cobalt-factor III => Cobalt-precorrin 4. S-Adenosyl-L-methionine + Cobalt-factor III + Reduced acceptor <=> S-Adenosyl-L-homocysteine + Cobalt-precorrin 4 + Acceptor (R11580, EC 2.1.1.272). Catalysed by precorrin-3B C17-methyltransferase / cobalt-factor III methyltransferase: cobJ.
(6) Cobalt-precorrin 4 => Cobalt-precorrin 5A. Cobalt-precorrin 4 + S-Adenosyl-L-methionine <=> Cobalt-precorrin 5A + S-Adenosyl-L-homocysteine (R05810, EC 2.1.1.271). Catalysed by precorrin-4/cobalt-precorrin-4 C11-methyltransferase: cobM.
(7) Cobalt-precorrin 5A => Cobalt-precorrin 5B. Reaction R07772. No gene is listed for this step.
(8) Cobalt-precorrin 5B => Cobalt-precorrin 6. Reaction R07773. No gene is listed for this step.
(9) Cobalt-precorrin 6 => Cobalt-dihydro-precorrin 6. Cobalt-precorrin 6 + NADH + H+ <=> Cobalt-dihydro-precorrin 6 + NAD+ (R05812, EC 1.3.1.106). Catalysed by precorrin-6A/cobalt-precorrin-6A reductase: LCC91_06100.
(10) Cobalt-dihydro-precorrin 6 => Cobalt-precorrin 7. Cobalt-dihydro-precorrin 6 + S-Adenosyl-L-methionine <=> Cobalt-precorrin 7 + S-Adenosyl-L-homocysteine + CO2 (R07774, EC 2.1.1.196). Catalysed by precorrin-6B C5,15-methyltransferase / cobalt-precorrin-6B C5,C15-methyltransferase: LCC91_06095.
(11) Cobalt-precorrin 7 => Cobalt-precorrin 8. Cobalt-precorrin 7 + S-Adenosyl-L-methionine <=> Cobalt-precorrin 8 + S-Adenosyl-L-homocysteine (R07775, EC 2.1.1.289). Catalysed by precorrin-6B C5,15-methyltransferase / cobalt-precorrin-6B C5,C15-methyltransferase: LCC91_06095.
(12) Cobalt-precorrin 8 <=> Cobyrinate (R05814, EC 5.4.99.60). Catalysed by precorrin-8X/cobalt-precorrin-8 methylmutase: LCC91_06115.
(13) Cobyrinate => Cob(II)yrinate a,c diamide. Cobyrinate + 2 L-Glutamine + 2 ATP + 2 H2O <=> Cob(II)yrinate a,c diamide + 2 L-Glutamate + 2 ADP + 2 Orthophosphate (R05815, EC 6.3.5.11). Catalysed by cobyrinic acid a,c-diamide synthase: LCC91_06165.

## Pimeloyl-ACP biosynthesis, BioC-BioH pathway, malonyl-ACP => pimeloyl-ACP (module M00572, partly present)
(1) Malonyl-[acyl-carrier protein] => Malonyl-[acp] methyl ester. S-Adenosyl-L-methionine + Malonyl-[acyl-carrier protein] <=> S-Adenosyl-L-homocysteine + Malonyl-[acp] methyl ester (R09543, EC 2.1.1.197). Catalysed by malonyl-CoA O-methyltransferase: LCC91_08520.
(2) Malonyl-[acp] methyl ester => 3-Ketoglutaryl-[acp] methyl ester. Malonyl-[acp] methyl ester + Malonyl-[acyl-carrier protein] <=> 3-Ketoglutaryl-[acp] methyl ester + CO2 + Acyl-carrier protein (R10115, EC 2.3.1.179). Catalysed by 3-oxoacyl-[acyl-carrier-protein] synthase II: fabF (LCC91_09830).
(3) 3-Ketoglutaryl-[acp] methyl ester => 3-Hydroxyglutaryl-[acp] methyl ester. 3-Ketoglutaryl-[acp] methyl ester + NADPH + H+ <=> 3-Hydroxyglutaryl-[acp] methyl ester + NADP+ (R10116, EC 1.1.1.100). Catalysed by 3-oxoacyl-[acyl-carrier protein] reductase: LCC91_09255, fabG (LCC91_09840).
(4) 3-Hydroxyglutaryl-[acp] methyl ester => Enoylglutaryl-[acp] methyl ester. 3-Hydroxyglutaryl-[acp] methyl ester <=> Enoylglutaryl-[acp] methyl ester + H2O (R10117, EC 4.2.1.59). Catalysed by 3-hydroxyacyl-[acyl-carrier-protein] dehydratase: fabZ (LCC91_05810).
(5) Enoylglutaryl-[acp] methyl ester => Glutaryl-[acp] methyl ester. Enoylglutaryl-[acp] methyl ester + NADPH + H+ <=> Glutaryl-[acp] methyl ester + NADP+ (R10118, EC 1.3.1.10). Catalysed by enoyl-[acyl-carrier protein] reductase I: fabI (LCC91_05730).
(6) Glutaryl-[acp] methyl ester => 3-Ketopimeloyl-[acp] methyl ester. Glutaryl-[acp] methyl ester + Malonyl-[acyl-carrier protein] <=> 3-Ketopimeloyl-[acp] methyl ester + CO2 + Acyl-carrier protein (R10119, EC 2.3.1.179). Catalysed by 3-oxoacyl-[acyl-carrier-protein] synthase II: fabF.
(7) 3-Ketopimeloyl-[acp] methyl ester => 3-Hydroxypimeloyl-[acp] methyl ester. 3-Ketopimeloyl-[acp] methyl ester + NADPH + H+ <=> 3-Hydroxypimeloyl-[acp] methyl ester + NADP+ (R10120, EC 1.1.1.100). Catalysed by 3-oxoacyl-[acyl-carrier protein] reductase: LCC91_09255, fabG.
(8) 3-Hydroxypimeloyl-[acp] methyl ester => Enoylpimeloyl-[acp] methyl ester. 3-Hydroxypimeloyl-[acp] methyl ester <=> Enoylpimeloyl-[acp] methyl ester + H2O (R10121, EC 4.2.1.59). Catalysed by 3-hydroxyacyl-[acyl-carrier-protein] dehydratase: fabZ.
(9) Enoylpimeloyl-[acp] methyl ester => Pimeloyl-[acyl-carrier protein] methyl ester. Enoylpimeloyl-[acp] methyl ester + NADPH + H+ <=> Pimeloyl-[acyl-carrier protein] methyl ester + NADP+ (R10122, EC 1.3.1.10). Catalysed by enoyl-[acyl-carrier protein] reductase I: fabI.
(10) Pimeloyl-[acyl-carrier protein] methyl ester => Pimeloyl-[acyl-carrier protein]. Reaction R09725. No gene is listed for this step.

## De novo pyrimidine biosynthesis, glutamine (+ PRPP) => UMP (module M00051, partly present)
(1) L-Glutamine => Carbamoyl phosphate. 2 ATP + L-Glutamine + HCO3- + H2O <=> 2 ADP + Orthophosphate + L-Glutamate + Carbamoyl phosphate (R00575, EC 6.3.5.5). Catalysed by carbamoyl-phosphate synthase large subunit: carB (LCC91_05780); carbamoyl-phosphate synthase small subunit: carA (LCC91_05785).
(2) Carbamoyl phosphate => N-Carbamoyl-L-aspartate. Carbamoyl phosphate + L-Aspartate <=> Orthophosphate + N-Carbamoyl-L-aspartate (R01397, EC 2.1.3.2). Catalysed by aspartate carbamoyltransferase catalytic subunit: LCC91_09575.
(3) N-Carbamoyl-L-aspartate => (S)-Dihydroorotate. (S)-Dihydroorotate + H2O <=> N-Carbamoyl-L-aspartate (R01993, EC 3.5.2.3). Catalysed by dihydroorotase: LCC91_09570, pyrC (LCC91_10990).
(4) (S)-Dihydroorotate => Orotate. (S)-Dihydroorotate + Quinone <=> Orotate + Hydroquinone (R01868, EC 1.3.5.2). Catalysed by dihydroorotate dehydrogenase: LCC91_04890.
(5) Orotate + 5-Phospho-alpha-D-ribose 1-diphosphate => Orotidine 5'-phosphate. Orotidine 5'-phosphate + Diphosphate <=> Orotate + 5-Phospho-alpha-D-ribose 1-diphosphate (R01870, EC 2.4.2.10). Catalysed by orotate phosphoribosyltransferase: pyrE (LCC91_01430).
(6) Orotidine 5'-phosphate => UMP. Orotidine 5'-phosphate <=> UMP + CO2 (R00965, EC 4.1.1.23). Catalysed by orotidine-5'-phosphate decarboxylase: pyrF (LCC91_00690).

## Thiamine biosynthesis, prokaryotes, AIR (+ DXP/glycine) => TMP/TPP (module M00895, partly present)
(1) Sulfur-carrier protein => Adenylyl-[sulfur-carrier protein]. Reaction R07459. No gene is listed for this step.
(2) Adenylyl-[sulfur-carrier protein] => Thiocarboxy-[sulfur-carrier protein]. Reaction R07461. No gene is listed for this step.
(3) New starting compound: Glycine => Iminoglycine. Glycine + Oxygen <=> Iminoglycine + Hydrogen peroxide (R07463, EC 1.4.3.19). Catalysed by glycine oxidase: LCC91_04830.
(4) 1-Deoxy-D-xylulose 5-phosphate + Iminoglycine + Thiocarboxy-[sulfur-carrier protein] => 2-[(2R,5Z)-2-Carboxy-4-methylthiazol-5(2H)-ylidene]ethyl phosphate. 1-Deoxy-D-xylulose 5-phosphate + Iminoglycine + Thiocarboxy-[sulfur-carrier protein] <=> 2-[(2R,5Z)-2-Carboxy-4-methylthiazol-5(2H)-ylidene]ethyl phosphate + Sulfur-carrier protein + 2 H2O (R10247, EC 2.8.1.10). Catalysed by thiazole synthase: LCC91_04820.
(5) 2-[(2R,5Z)-2-Carboxy-4-methylthiazol-5(2H)-ylidene]ethyl phosphate => 2-(2-Carboxy-4-methylthiazol-5-yl)ethyl phosphate. Reaction R09977. No gene is listed for this step.
(6) New starting compound: Aminoimidazole ribotide => 4-Amino-2-methyl-5-(phosphooxymethyl)pyrimidine. Aminoimidazole ribotide + S-Adenosyl-L-methionine <=> 4-Amino-2-methyl-5-(phosphooxymethyl)pyrimidine + 5'-Deoxyadenosine + L-Methionine + Formate + CO (R03472, EC 4.1.99.17). Catalysed by phosphomethylpyrimidine synthase: thiC (LCC91_02010).
(7) 4-Amino-2-methyl-5-(phosphooxymethyl)pyrimidine => 4-Amino-5-hydroxymethyl-2-methylpyrimidine diphosphate. ATP + 4-Amino-2-methyl-5-(phosphooxymethyl)pyrimidine <=> ADP + 4-Amino-5-hydroxymethyl-2-methylpyrimidine diphosphate (R04509, EC 2.7.4.7). Catalysed by hydroxymethylpyrimidine/phosphomethylpyrimidine kinase: thiD (LCC91_04835), LCC91_09610.
(8) 4-Amino-5-hydroxymethyl-2-methylpyrimidine diphosphate + 2-(2-Carboxy-4-methylthiazol-5-yl)ethyl phosphate => Thiamin monophosphate. 4-Amino-5-hydroxymethyl-2-methylpyrimidine diphosphate + 2-(2-Carboxy-4-methylthiazol-5-yl)ethyl phosphate <=> Thiamin monophosphate + Diphosphate + CO2 (R10712, EC 2.5.1.3). Catalysed by thiamine-phosphate pyrophosphorylase: LCC91_04815.
(9) Thiamin monophosphate => Thiamin diphosphate. ATP + Thiamin monophosphate <=> ADP + Thiamin diphosphate (R00617, EC 2.7.4.16). Catalysed by thiamine-monophosphate kinase: thiL (LCC91_11385).

## Pyridoxal phosphate biosynthesis, erythrose-4P => pyridoxal-P (module M00124, partly present)
(1) D-Erythrose 4-phosphate <=> 4-Phospho-D-erythronate. Reaction R01825. No gene is listed for this step.
(2) 4-Phospho-D-erythronate <=> 2-Oxo-3-hydroxy-4-phosphobutanoate. Reaction R04210. No gene is listed for this step.
(3) 2-Oxo-3-hydroxy-4-phosphobutanoate <=> O-Phospho-4-hydroxy-L-threonine. O-Phospho-4-hydroxy-L-threonine + 2-Oxoglutarate <=> 2-Oxo-3-hydroxy-4-phosphobutanoate + L-Glutamate (R05085, EC 2.6.1.52). Catalysed by phosphoserine aminotransferase: serC (LCC91_02685).
(4) O-Phospho-4-hydroxy-L-threonine => 2-Amino-3-oxo-4-phosphonooxybutyrate. O-Phospho-4-hydroxy-L-threonine + NAD+ <=> 2-Amino-3-oxo-4-phosphonooxybutyrate + NADH + H+ (R05681, EC 1.1.1.262). Catalysed by 4-hydroxythreonine-4-phosphate dehydrogenase: pdxA (LCC91_10030).
(5) 2-Amino-3-oxo-4-phosphonooxybutyrate => 3-Amino-2-oxopropyl phosphate. 2-Amino-3-oxo-4-phosphonooxybutyrate <=> 3-Amino-2-oxopropyl phosphate + CO2 (R07406, EC 1.1.1.262). Catalysed by 4-hydroxythreonine-4-phosphate dehydrogenase: pdxA.
(6) 3-Amino-2-oxopropyl phosphate => Pyridoxine phosphate. 3-Amino-2-oxopropyl phosphate + 1-Deoxy-D-xylulose 5-phosphate <=> Pyridoxine phosphate + Orthophosphate + 2 H2O (R05838, EC 2.6.99.2). Catalysed by pyridoxine 5-phosphate synthase: LCC91_09770.
(7) Pyridoxine phosphate => Pyridoxal phosphate. Pyridoxine phosphate + Oxygen <=> Hydrogen peroxide + Pyridoxal phosphate (R00278, EC 1.4.3.5). Catalysed by pyridoxamine 5'-phosphate oxidase: pdxH (LCC91_09870).

## C1-unit interconversion, prokaryotes (module M00140, partly present)
(1) Tetrahydrofolate => 5,10-Methylenetetrahydrofolate. 5,10-Methylenetetrahydrofolate + Glycine + H2O <=> Tetrahydrofolate + L-Serine (R00945, EC 2.1.2.1). Catalysed by glycine hydroxymethyltransferase: LCC91_08550.
(2) 5,10-Methylenetetrahydrofolate <=> 5,10-Methenyltetrahydrofolate. 5,10-Methylenetetrahydrofolate + NADP+ <=> 5,10-Methenyltetrahydrofolate + NADPH (R01220, EC 1.5.1.5). Catalysed by methylenetetrahydrofolate dehydrogenase (NADP+) / methenyltetrahydrofolate cyclohydrolase: folD (LCC91_05765).
(3) 5,10-Methenyltetrahydrofolate <=> 10-Formyltetrahydrofolate. 5,10-Methenyltetrahydrofolate + H2O <=> 10-Formyltetrahydrofolate + H+ (R01655, EC 3.5.4.9). Catalysed by methylenetetrahydrofolate dehydrogenase (NADP+) / methenyltetrahydrofolate cyclohydrolase: folD.
(4) 10-Formyltetrahydrofolate => Tetrahydrofolate. Reaction R00943. No gene is listed for this step.

## Further reactions
  1,4-Dihydroxy-2-naphthoate + all-trans-Polyprenyl diphosphate => Demethylmenaquinol. all-trans-Polyprenyl diphosphate + 1,4-Dihydroxy-2-naphthoate <=> Demethylmenaquinol + Diphosphate + CO2 (R10757, EC 2.5.1.74). Catalysed by 1,4-dihydroxy-2-naphthoate polyprenyltransferase: LCC91_00785.
  Demethylmenaquinol => Menaquinol. Demethylmenaquinol + S-Adenosyl-L-methionine <=> Menaquinol + S-Adenosyl-L-homocysteine (R09736, EC 2.1.1.163). Catalysed by demethylmenaquinone methyltransferase / 2-methoxy-6-polyprenyl-1,4-benzoquinol methylase: LCC91_01070.
  5-Methoxy-2-methyl-3-(all-trans-polyprenyl)benzene-1,4-diol => 3-Demethylubiquinol. 5-Methoxy-2-methyl-3-(all-trans-polyprenyl)benzene-1,4-diol + Reduced acceptor + Oxygen <=> 3-Demethylubiquinol + Acceptor + H2O (R12067, EC 1.14.99.60). Catalysed by 3-demethoxyubiquinol 3-hydroxylase: coq7 (LCC91_09345).
  Coproporphyrin III => Fe-coproporphyrin III. Fe-coproporphyrin III + 2 H+ <=> Coproporphyrin III + Fe2+ (R11329, EC 4.99.1.9). Catalysed by protoporphyrin/coproporphyrin ferrochelatase: hemH.
  UDP-glucose => UDP-glucuronate. UDP-glucose + H2O + 2 NAD+ <=> UDP-glucuronate + 2 NADH + 2 H+ (R00286, EC 1.1.1.22). Catalysed by UDPglucose 6-dehydrogenase: LCC91_03875.
  Dethiobiotin => Biotin. Dethiobiotin + Sulfur donor + 2 S-Adenosyl-L-methionine + 2 e- + 2 H+ <=> Biotin + 2 L-Methionine + 2 5'-Deoxyadenosine (R01078, EC 2.8.1.6). Catalysed by biotin synthase: bioB (LCC91_06130).
  Chorismate => 4-Amino-4-deoxychorismate. Chorismate + L-Glutamine <=> 4-Amino-4-deoxychorismate + L-Glutamate (R01716, EC 2.6.1.85). Catalysed by para-aminobenzoate synthetase / 4-amino-4-deoxychorismate lyase: LCC91_00410.
  4-Amino-4-deoxychorismate => 4-Aminobenzoate. 4-Amino-4-deoxychorismate <=> 4-Aminobenzoate + Pyruvate (R05553, EC 4.1.3.38). Catalysed by para-aminobenzoate synthetase / 4-amino-4-deoxychorismate lyase: LCC91_00410.
  Phylloquinone => Phylloquinol. Phylloquinone + NADH + H+ <=> Phylloquinol + NAD+ (R03816, EC 1.6.5.2). Catalysed by NAD(P)H dehydrogenase (quinone): LCC91_08665.
  Heme => Heme O. Heme + H2O + trans,trans-Farnesyl diphosphate <=> Heme O + Diphosphate (R07411, EC 2.5.1.141). Catalysed by heme o synthase: cyoE (LCC91_08460).
  Heme O => Heme A. Heme O + H2O + 2 Acceptor <=> Heme A + 2 Reduced acceptor (R07412, EC 1.17.99.9). Catalysed by heme a synthase: LCC91_08465.
  GTP => 7,8-Dihydroneopterin 3'-triphosphate. GTP + H2O <=> 7,8-Dihydroneopterin 3'-triphosphate + Formate (R00424, EC 3.5.4.16). Catalysed by GTP cyclohydrolase IA: LCC91_07220.
  4-Methyl-5-(2-phosphooxyethyl)thiazole + 4-Amino-5-hydroxymethyl-2-methylpyrimidine diphosphate => Thiamin monophosphate. 4-Amino-5-hydroxymethyl-2-methylpyrimidine diphosphate + 4-Methyl-5-(2-phosphooxyethyl)thiazole <=> Diphosphate + Thiamin monophosphate (R03223, EC 2.5.1.3). Catalysed by thiamine-phosphate pyrophosphorylase: LCC91_04815.
  Menaquinone => Menaquinol. Menaquinone + H+ + NADH <=> Menaquinol + NAD+ (R02964, EC 1.6.5.2). Catalysed by NAD(P)H dehydrogenase (quinone): LCC91_08665.
  NAD+ => NADP+. ATP + NAD+ <=> ADP + NADP+ (R00104, EC 2.7.1.23). Catalysed by NAD+ kinase: LCC91_01720.
  Dihydrofolate <=> Folate. Dihydrofolate + NAD+ <=> Folate + NADH + H+ (R02235, EC 1.5.1.3). Catalysed by dihydrofolate reductase: LCC91_08730.
  Folate => Tetrahydrofolate. Tetrahydrofolate + 2 NAD+ <=> Folate + 2 NADH + 2 H+ (R00937, EC 1.5.1.3). Catalysed by dihydrofolate reductase: LCC91_08730.
  Tetrahydrofolate <=> THF-L-glutamate. ATP + Tetrahydrofolate + L-Glutamate <=> ADP + Orthophosphate + THF-L-glutamate (R00942, EC 6.3.2.17). Catalysed by dihydrofolate synthase / folylpolyglutamate synthase: folC.
  Folate => Tetrahydrofolate. Tetrahydrofolate + 2 NADP+ <=> Folate + 2 NADPH + 2 H+ (R00940, EC 1.5.1.3). Catalysed by dihydrofolate reductase: LCC91_08730.
  Dihydrofolate <=> Folate. Dihydrofolate + NADP+ <=> Folate + NADPH + H+ (R02236, EC 1.5.1.3). Catalysed by dihydrofolate reductase: LCC91_08730.
  UDP-glucuronate <=> UDP-D-galacturonate (R01385, EC 5.1.3.6). Catalysed by UDP-glucuronate 4-epimerase: LCC91_08870.
  4-Amino-5-hydroxymethyl-2-methylpyrimidine => 4-Amino-2-methyl-5-(phosphooxymethyl)pyrimidine. ATP + 4-Amino-5-hydroxymethyl-2-methylpyrimidine <=> ADP + 4-Amino-2-methyl-5-(phosphooxymethyl)pyrimidine (R03471, EC 2.7.1.49). Catalysed by hydroxymethylpyrimidine/phosphomethylpyrimidine kinase: thiD, LCC91_09610.
  Enzyme N6-(dihydrolipoyl)lysine <=> Enzyme N6-(lipoyl)lysine. Enzyme N6-(dihydrolipoyl)lysine + NAD+ <=> Enzyme N6-(lipoyl)lysine + NADH + H+ (R07618, EC 1.8.1.4). Catalysed by dihydrolipoyl dehydrogenase: lpdA (LCC91_05400), lpdA (LCC91_05740).
  L-Methionine => S-Adenosyl-L-methionine. Orthophosphate + Diphosphate + S-Adenosyl-L-methionine <=> ATP + L-Methionine + H2O (R00177, EC 2.5.1.6). Catalysed by S-adenosylmethionine synthetase: metK (LCC91_10295).
  Cob(I)alamin => Cobamide coenzyme. ATP + Cob(I)alamin <=> Triphosphate + Cobamide coenzyme (R01492, EC 2.5.1.17). Catalysed by cob(I)alamin adenosyltransferase: LCC91_12320; cob(I)alamin adenosyltransferase: cobO.
  3-(4-Hydroxyphenyl)pyruvate => Homogentisate. 3-(4-Hydroxyphenyl)pyruvate + Oxygen <=> Homogentisate + CO2 (R02521, EC 1.13.11.27). Catalysed by 4-hydroxyphenylpyruvate dioxygenase: hppD (LCC91_11065).
  L-Cysteine => [Enzyme]-S-sulfanylcysteine. [Enzyme]-cysteine + L-Cysteine <=> [Enzyme]-S-sulfanylcysteine + L-Alanine (R07460, EC 2.8.1.7). Catalysed by cysteine desulfurase: LCC91_05470.
  7,8-Dihydrobiopterin => Tetrahydrobiopterin. Tetrahydrobiopterin + NADP+ <=> 7,8-Dihydrobiopterin + NADPH + H+ (R11765, EC 1.5.1.3). Catalysed by dihydrofolate reductase: LCC91_08730.
  THF-polyglutamate <=> THF-polyglutamate. ATP + THF-polyglutamate(n) + L-Glutamate <=> ADP + Orthophosphate + THF-polyglutamate(n+1) (R04241, EC 6.3.2.17). Catalysed by dihydrofolate synthase / folylpolyglutamate synthase: folC.

## Other genes on the map
  LCC91_04760: SCP2 sterol-binding domain-containing protein [K24843]

## Modules complete in this genome
  Riboflavin biosynthesis, plants and bacteria, GTP => riboflavin/FMN/FAD (M00125)
  Tetrahydrofolate biosynthesis, GTP => THF (M00126)
  Adenine ribonucleotide biosynthesis, IMP => ADP,ATP (M00049)
  Pyrimidine ribonucleotide biosynthesis, UMP => UDP/UTP,CDP/CTP (M00052)
  NAD biosynthesis, aspartate => quinolinate => NAD (M00115)
  Glutathione biosynthesis, glutamate => glutathione (M00118)
  Pantothenate biosynthesis, valine/L-aspartate => pantothenate (M00119)
  Coenzyme A biosynthesis, pantothenate => CoA (M00120)
  Heme biosynthesis, plants and bacteria, glutamate => heme (M00121)
  Cobalamin biosynthesis, cobyrinate a,c-diamide => cobalamin (M00122)
  Lipoic acid biosynthesis, plants and bacteria, octanoyl-ACP => dihydrolipoyl-E2/H (M00881)
  Molybdenum cofactor biosynthesis, GTP => molybdenum cofactor (M00880)
  Ubiquinone biosynthesis, O2-independent, prokaryotes, chorismate (+ polyprenyl-PP) => ubiquinol (M00989)
